Cardiolipin Biosynthesis CL(i-12:0/i-17:0/i-17:0/i-16:0) (SMP0052885, PW053793)

Organism: Homo sapiens
Category: Disease

Description
Cardiolipin (CL) is an important component of the inner mitochondrial membrane where it constitutes about 20% of the total lipid composition. It is essential for the optimal function of numerous enzymes that are involved in mitochondrial energy metabolism. (Wikipedia) Cardiolipin biosynthesis occurs mainly in the mitochondria, but there also exists an alternative synthesis route for CDP-diacylglycerol that takes place in the endoplasmic reticulum. This second route may supplement this pathway. All membrane-localized enzymes are coloured dark green in the image. First, dihydroxyacetone phosphate (or glycerone phosphate) from glycolysis is used by the cytosolic enzyme glycerol-3-phosphate dehydrogenase [NAD(+)] to synthesize sn-glycerol 3-phosphate. Second, the mitochondrial outer membrane enzyme glycerol-3-phosphate acyltransferase esterifies an acyl-group to the sn-1 position of sn-glycerol 3-phosphate to form 1-acyl-sn-glycerol 3-phosphate (lysophosphatidic acid or LPA). Third, the enzyme 1-acyl-sn-glycerol-3-phosphate acyltransferase converts LPA into phosphatidic acid (PA or 1,2-diacyl-sn-glycerol 3-phosphate) by esterifying an acyl-group to the sn-2 position of the glycerol backbone. PA is then transferred to the inner mitochondrial membrane to continue cardiolipin synthesis. Fourth, magnesium-dependent phosphatidate cytidylyltransferase catalyzes the conversion of PA into CDP-diacylglycerol. Fifth, CDP-diacylglycerol--glycerol-3-phosphate 3-phosphatidyltransferase synthesizes phosphatidylglycerophosphate (PGP). Sixth, phosphatidylglycerophosphatase and protein-tyrosine phosphatase dephosphorylates PGP to form phosphatidylglycerol (PG). Last, cardiolipin synthase catalyzes the synthesis of cardiolipin by transferring a phosphatidyl group from a second CDP-diacylglycerol to PG. It requires a divalent metal cation cofactor. Newly synthesized cardiolipins undergo remodeling, a process carried out by the enzyme tafazzin. A mutated tafazzin gene disrupts this post-synthetic remodeling and causes Barth syndrome (BTHS), an X-linked human disease (PMID: 16973164). BTHS patients seem to lack acyl specificity and consequently, many potential cardiolipin species can exist (PMID: 16226238).

Proteins
Phosphatidate cytidylyltransferase 2 (CDS2, O95674); Cardiolipin synthase (CRLS1, Q9UJA2); CDP-diacylglycerol--glycerol-3-phosphate 3-phosphatidyltransferase, mitochondrial (PGS1, Q32NB8); Glycerol-3-phosphate acyltransferase 1, mitochondrial (GPAM, Q9HCL2); Glycerol-3-phosphate dehydrogenase [NAD(+)], cytoplasmic (GPD1, P21695); Phosphatidylglycerophosphatase and protein-tyrosine phosphatase 1 (PTPMT1, Q8WUK0); 1-acyl-sn-glycerol-3-phosphate acyltransferase epsilon (AGPAT5, Q9NUQ2)

Metabolites
CDP-DG(i-12:0/i-17:0); CDP-DG(i-17:0/i-16:0); CL(i-12:0/i-17:0/i-17:0/i-16:0); Coenzyme A; Cytidine monophosphate; Cytidine triphosphate; Dihydroxyacetone phosphate; Glycerol 3-phosphate; Hydrogen Ion; Isododecanoyl-CoA; Isoheptadecanoyl-CoA; LPA(i-12:0/0:0); NAD; NADH; PA(i-12:0/i-17:0); PG(i-12:0/i-17:0); PGP(i-12:0/i-17:0); Phosphate; Pyrophosphate; Water

Steps
1. NADH + Dihydroxyacetone phosphate + Hydrogen Ion => NAD + Glycerol 3-phosphate; enzyme: Glycerol-3-phosphate dehydrogenase [NAD(+)], cytoplasmic (GPD1)
2. Isododecanoyl-CoA + Glycerol 3-phosphate => Coenzyme A + LPA(i-12:0/0:0); enzyme: Glycerol-3-phosphate acyltransferase 1, mitochondrial (GPAM)
3. LPA(i-12:0/0:0) + Isoheptadecanoyl-CoA => Coenzyme A + PA(i-12:0/i-17:0); enzyme: 1-acyl-sn-glycerol-3-phosphate acyltransferase epsilon (AGPAT5)
4. Cytidine triphosphate + PA(i-12:0/i-17:0) => CDP-DG(i-12:0/i-17:0) + Pyrophosphate; enzyme: Phosphatidate cytidylyltransferase 2 (CDS2); EC 2.7.7.41
5. CDP-DG(i-12:0/i-17:0) + Glycerol 3-phosphate => Cytidine monophosphate + PGP(i-12:0/i-17:0); enzyme: CDP-diacylglycerol--glycerol-3-phosphate 3-phosphatidyltransferase, mitochondrial (PGS1); EC 2.7.8.5
6. PGP(i-12:0/i-17:0) + Water => PG(i-12:0/i-17:0) + Phosphate; enzyme: Phosphatidylglycerophosphatase and protein-tyrosine phosphatase 1 (PTPMT1)
7. CDP-DG(i-17:0/i-16:0) + PG(i-12:0/i-17:0) => Cytidine monophosphate + CL(i-12:0/i-17:0/i-17:0/i-16:0); enzyme: Cardiolipin synthase (CRLS1)

Linked pathways
Glycolysis via Dihydroxyacetone phosphate

References
PMID 16678169, PMID 21173190, PMID 22409430, PMID 18238778, PMID 16460752, PMID 24549054, PMID 7772607, PMID 14702039, PMID 17974005